# Metabolic pathways - Providencia xihuensis (part 7 of 7)
KEGG pathway pxh01100
Organism: Providencia xihuensis (Prokaryotes > Bacteria > Enterobacteria > Providencia)
Projected from a reference pathway through KEGG orthologs, so not all of it need apply to this organism.
Only part of this genome's gene assignments is listed here.

Further reactions
sn-Glycerol 3-phosphate <=> 1-Acyl-sn-glycerol 3-phosphate. Acyl phosphate + sn-Glycerol 3-phosphate <=> 1-Acyl-sn-glycerol 3-phosphate + Orthophosphate (R12241, EC 2.3.1.275). Catalysed by acyl phosphate:glycerol-3-phosphate acyltransferase: plsY (ACE2AL_16100).
1-Organyl-2-lyso-sn-glycero-3-phosphocholine <=> 1-Radyl-2-acyl-sn-glycero-3-phosphocholine. 1-Radyl-2-acyl-sn-glycero-3-phosphocholine + H2O <=> 1-Organyl-2-lyso-sn-glycero-3-phosphocholine + Carboxylate (R07387, EC 3.1.1.4). Catalysed by phospholipase A1/A2: pldA.
N-Acetyl-D-glucosamine 6-phosphate <=> D-Glucosamine 6-phosphate. N-Acetyl-D-glucosamine 6-phosphate + H2O <=> D-Glucosamine 6-phosphate + Acetate (R02059, EC 3.5.1.25). Catalysed by N-acetylglucosamine-6-phosphate deacetylase: ACE2AL_05885, nagA (ACE2AL_15210).
N-Acetyl-D-glucosamine 6-phosphate <=> N-Acetylmuramic acid 6-phosphate. (R)-Lactate + N-Acetyl-D-glucosamine 6-phosphate <=> N-Acetylmuramic acid 6-phosphate + H2O (R08555, EC 4.2.1.126). Catalysed by N-acetylmuramic acid 6-phosphate etherase: murQ (ACE2AL_01605), murQ (ACE2AL_14675).
Ethylene glycol <=> Glycolaldehyde. Ethylene glycol + NAD+ <=> Glycolaldehyde + NADH + H+ (R01781, EC 1.1.1.77). Catalysed by lactaldehyde reductase: fucO (ACE2AL_05510).
CDP-diacylglycerol <=> Phosphatidylglycerophosphate. CDP-diacylglycerol + sn-Glycerol 3-phosphate <=> CMP + Phosphatidylglycerophosphate (R01801, EC 2.7.8.5). Catalysed by CDP-diacylglycerol---glycerol-3-phosphate 3-phosphatidyltransferase: pgsA (ACE2AL_12905).
Phosphatidylglycerophosphate <=> Phosphatidylglycerol. Phosphatidylglycerophosphate + H2O <=> Phosphatidylglycerol + Orthophosphate (R02029, EC 3.1.3.27). Catalysed by phosphatidylglycerophosphatase A: pgpA (ACE2AL_03440).
Cardiolipin <=> Phosphatidylglycerol. 2 Phosphatidylglycerol <=> Cardiolipin + Glycerol (R07390, EC 2.7.8.-). Catalysed by cardiolipin synthase A/B: cls (ACE2AL_09980).
D-Glucose 6-phosphate <=> D-Fructose 6-phosphate (R00771, EC 5.3.1.9). Catalysed by glucose-6-phosphate isomerase: pgi.
Glutathione <=> Cys-Gly. Glutathione + H2O <=> Cys-Gly + L-Glutamate (R00494, EC 3.4.19.13). Catalysed by gamma-glutamyltranspeptidase / glutathione hydrolase: ggt (ACE2AL_03370).
Cys-Gly <=> Glycine + L-Cysteine. Cys-Gly + H2O <=> L-Cysteine + Glycine (R00899, EC 3.4.11.1, 3.4.11.2, 3.4.11.23, 3.4.13.-). Catalysed by leucyl aminopeptidase: pepA (ACE2AL_18485); aminopeptidase N: pepN (ACE2AL_14020); dipeptidase D: pepD (ACE2AL_04425); PepB aminopeptidase: pepB (ACE2AL_07755).
Glutathione <=> (5-L-Glutamyl)-L-amino acid. Glutathione + L-Amino acid <=> Cys-Gly + (5-L-Glutamyl)-L-amino acid (R01262, EC 2.3.2.2). Catalysed by gamma-glutamyltranspeptidase / glutathione hydrolase: ggt.
R-S-Glutathione <=> R-S-Cysteinylglycine. R-S-Glutathione + H2O <=> R-S-Cysteinylglycine + L-Glutamate (R03916, EC 2.3.2.2). Catalysed by gamma-glutamyltranspeptidase / glutathione hydrolase: ggt.
R-S-Cysteinylglycine <=> S-Substituted L-cysteine. R-S-Cysteinylglycine + H2O <=> S-Substituted L-cysteine + Glycine (R04951, EC 3.4.11.1, 3.4.11.2, 3.4.11.23, 3.4.13.-). Catalysed by leucyl aminopeptidase: pepA; aminopeptidase N: pepN; dipeptidase D: pepD; PepB aminopeptidase: pepB.
Glutathione disulfide <=> Glutathione. 2 Glutathione + NADP+ <=> Glutathione disulfide + NADPH + H+ (R00115, EC 1.8.1.7). Catalysed by glutathione reductase (NADPH): gorA (ACE2AL_01495).
Tetrathionate <=> Thiosulfate. Tetrathionate + 2 e- <=> 2 Thiosulfate (R10150). Catalysed by tetrathionate reductase subunit A: ttrA (ACE2AL_13635); tetrathionate reductase subunit B: ttrB (ACE2AL_13645); tetrathionate reductase subunit C: ttrC (ACE2AL_13640).
(R)-Malate <=> Pyruvate. (R)-Malate + NAD+ <=> Pyruvate + CO2 + NADH + H+ (R00215, EC 1.1.1.83). Catalysed by tartrate dehydrogenase/decarboxylase / D-malate dehydrogenase: ACE2AL_02935.
L-Asparagine <=> L-Aspartate. ATP + L-Aspartate + Ammonia <=> AMP + Diphosphate + L-Asparagine (R00483, EC 6.3.1.1). Catalysed by aspartate--ammonia ligase: asnA (ACE2AL_00215).
L-Asparagine <=> L-Aspartate. L-Asparagine + H2O <=> L-Aspartate + Ammonia (R00485, EC 3.5.1.1). Catalysed by L-asparaginase: ansA (ACE2AL_09860).
ITP <=> IDP. ITP + H2O <=> IDP + Orthophosphate (R00719, EC 3.6.1.73). Catalysed by inosine/xanthosine triphosphatase: yjjX (ACE2AL_03070).
ITP <=> IMP. ITP + H2O <=> IMP + Diphosphate (R00720, EC 3.6.1.66). Catalysed by XTP/dITP diphosphohydrolase: rdgB; nucleoside triphosphate diphosphatase: mazG.
ITP <=> IDP. ATP + IDP <=> ADP + ITP (R00722, EC 2.7.4.6). Catalysed by nucleoside-diphosphate kinase: ndk.
Ethanol <=> Acetaldehyde. Ethanol + NAD+ <=> Acetaldehyde + NADH + H+ (R00754, EC 1.1.1.1). Catalysed by acetaldehyde dehydrogenase / alcohol dehydrogenase: adhE.
Mannitol <=> D-Fructose. Mannitol + NAD+ <=> D-Fructose + NADH + H+ (R00868, EC 1.1.1.11). Catalysed by D-arabinitol 4-dehydrogenase: dalD (ACE2AL_12660).
ADP-ribose <=> D-Ribose 5-phosphate. ADP-ribose + H2O <=> AMP + D-Ribose 5-phosphate (R01054, EC 3.6.1.13, 3.6.1.-). Catalysed by ADP-ribose diphosphatase: nudF (ACE2AL_16020); ADP compounds hydrolase: nudE (ACE2AL_00415).
Butanal <=> Butanoyl-CoA. Butanal + CoA + NAD+ <=> Butanoyl-CoA + NADH + H+ (R01172, EC 1.2.1.10). Catalysed by acetaldehyde dehydrogenase / alcohol dehydrogenase: adhE.
5-Methylcytosine <=> Thymine. 5-Methylcytosine + H2O <=> Thymine + Ammonia (R01411, EC 3.5.4.1). Catalysed by cytosine/creatinine deaminase: ACE2AL_05950.
Cob(I)alamin <=> Cobamide coenzyme. ATP + Cob(I)alamin <=> Triphosphate + Cobamide coenzyme (R01492, EC 2.5.1.17). Catalysed by cob(I)alamin adenosyltransferase: cobO.
Deoxycytidine <=> dCMP. dCMP + H2O <=> Deoxycytidine + Orthophosphate (R01664, EC 3.1.3.5, 3.1.3.89). Catalysed by 5'/3'-nucleotidase: surE; 5'-deoxynucleotidase: yfbR; 5'-nucleotidase / UDP-sugar diphosphatase: ushA.
Pyridoxal <=> Pyridoxamine. Pyridoxamine + H2O + Oxygen <=> Pyridoxal + Ammonia + Hydrogen peroxide (R01710, EC 1.4.3.5). Catalysed by pyridoxamine 5'-phosphate oxidase: pdxH.
Pyridoxal <=> Pyridoxine. Pyridoxine + Oxygen <=> Pyridoxal + Hydrogen peroxide (R01711, EC 1.4.3.5). Catalysed by pyridoxamine 5'-phosphate oxidase: pdxH.
O-Acetyl-L-homoserine <=> L-Homoserine. Acetyl-CoA + L-Homoserine <=> CoA + O-Acetyl-L-homoserine (R01776, EC 2.3.1.31). Catalysed by homoserine O-succinyltransferase/O-acetyltransferase: metA.
O-Acetyl-L-homoserine <=> L-Homocysteine. O-Acetyl-L-homoserine + Thiosulfate + Thioredoxin + H+ <=> L-Homocysteine + Sulfite + Thioredoxin disulfide + Acetate (R02026). Catalysed by cystathionine gamma-synthase: metB.
Mannitol <=> D-Mannitol 1-phosphate. D-Mannitol 1-phosphate + H2O <=> Mannitol + Orthophosphate (R02167, EC 3.1.3.22). Catalysed by mannitol-1-/sugar-/sorbitol-6-/2-deoxyglucose-6-phosphatase: hxpB (ACE2AL_12580).
Propane-1,2-diol <=> (S)-Lactaldehyde. Propane-1,2-diol + NAD+ <=> (S)-Lactaldehyde + NADH + H+ (R02257, EC 1.1.1.77). Catalysed by lactaldehyde reductase: fucO.
Arachidonate <=> Phosphatidylcholine. Phosphatidylcholine + H2O <=> 1-Acyl-sn-glycero-3-phosphocholine + Arachidonate (R01317, EC 3.1.1.4). Catalysed by phospholipase A1/A2: pldA.
Nicotinamide-beta-riboside <=> Nicotinamide. Nicotinamide-beta-riboside + Orthophosphate <=> Nicotinamide + alpha-D-Ribose 1-phosphate (R02294, EC 2.4.2.1). Catalysed by purine-nucleoside phosphorylase: deoD.
Nicotinamide-beta-riboside <=> Nicotinamide D-ribonucleotide. Nicotinamide D-ribonucleotide + H2O <=> Nicotinamide-beta-riboside + Orthophosphate (R02323, EC 3.1.3.5). Catalysed by 5'/3'-nucleotidase: surE; 5'-nucleotidase / UDP-sugar diphosphatase: ushA.
Nicotinamide D-ribonucleotide <=> NAD+. NAD+ + H2O <=> AMP + Nicotinamide D-ribonucleotide (R00103, EC 3.6.1.22, 3.6.1.9). Catalysed by NAD+ diphosphatase: nudC; nucleoside triphosphate diphosphatase: mazG.
Nicotinamide D-ribonucleotide <=> NAD+. ATP + Nicotinamide D-ribonucleotide <=> Diphosphate + NAD+ (R00137, EC 2.7.7.1, 2.7.7.18). Catalysed by nicotinate-nucleotide adenylyltransferase: nadD; HTH-type transcriptional regulator, transcriptional repressor of NAD biosynthesis genes: nadR.
Nicotinamide D-ribonucleotide <=> Nicotinate D-ribonucleotide. Nicotinamide D-ribonucleotide + H2O <=> Nicotinate D-ribonucleotide + Ammonia (R02322, EC 3.5.1.42). Catalysed by nicotinamide-nucleotide amidase: pncC (ACE2AL_04470).
Nicotinamide-beta-riboside <=> Nicotinamide D-ribonucleotide. ATP + Nicotinamide-beta-riboside <=> ADP + Nicotinamide D-ribonucleotide (R02324, EC 2.7.1.22). Catalysed by HTH-type transcriptional regulator, transcriptional repressor of NAD biosynthesis genes: nadR.
L-Rhamnulose <=> L-Rhamnulose 1-phosphate. ATP + L-Rhamnulose <=> ADP + L-Rhamnulose 1-phosphate (R03014, EC 2.7.1.5). Catalysed by rhamnulokinase: rhaB.
L-Rhamnulose 1-phosphate <=> Glycerone phosphate. L-Rhamnulose 1-phosphate <=> Glycerone phosphate + (S)-Lactaldehyde (R02263, EC 4.1.2.19). Catalysed by rhamnulose-1-phosphate aldolase: rhaD.
Deoxyuridine <=> dUMP. dUMP + H2O <=> Deoxyuridine + Orthophosphate (R02102, EC 3.1.3.5, 3.1.3.89). Catalysed by 5'/3'-nucleotidase: surE; 5'-deoxynucleotidase: yfbR; 5'-nucleotidase / UDP-sugar diphosphatase: ushA.
Deoxyuridine <=> Uracil. Deoxyuridine + Orthophosphate <=> Uracil + 2-Deoxy-D-ribose 1-phosphate (R02484, EC 2.4.2.3, 2.4.2.4, 2.4.2.1). Catalysed by uridine phosphorylase: udp; thymidine phosphorylase: deoA; purine-nucleoside phosphorylase: deoD.
(R)-Lactaldehyde <=> Methylglyoxal. (R)-Lactaldehyde + NAD+ <=> Methylglyoxal + NADH + H+ (R02527, EC 1.1.1.79). Catalysed by glyoxylate/hydroxypyruvate reductase: ghrA.
(R)-S-Lactoylglutathione <=> Methylglyoxal. (R)-S-Lactoylglutathione <=> Glutathione + Methylglyoxal (R02530, EC 4.4.1.5). Catalysed by lactoylglutathione lyase: gloA (ACE2AL_12010).
Mannitol <=> D-Mannitol 1-phosphate. Protein N(pi)-phospho-L-histidine + Mannitol <=> Protein histidine + D-Mannitol 1-phosphate (R02704, EC 2.7.1.197). Catalysed by mannitol PTS system EIICBA or EIICB component: ACE2AL_08000.
beta-D-Fructose 6-phosphate <=> alpha-D-Glucose 6-phosphate. alpha-D-Glucose 6-phosphate <=> beta-D-Fructose 6-phosphate (R02740, EC 5.3.1.9). Catalysed by glucose-6-phosphate isomerase: pgi.
2-Deoxy-D-ribose 1-phosphate <=> 2-Deoxy-D-ribose 5-phosphate (R02749, EC 5.4.2.7). Catalysed by phosphopentomutase: deoB.
2-Deoxy-D-ribose 5-phosphate <=> D-Glyceraldehyde 3-phosphate. 2-Deoxy-D-ribose 5-phosphate <=> D-Glyceraldehyde 3-phosphate + Acetaldehyde (R01066, EC 4.1.2.4). Catalysed by deoxyribose-phosphate aldolase: deoC (ACE2AL_02445), deoC (ACE2AL_02965).
2-Deoxy-D-ribose 5-phosphate <=> Deoxyribose. 2-Deoxy-D-ribose 5-phosphate + ADP <=> Deoxyribose + ATP (R02750, EC 2.7.1.229). Catalysed by deoxyribokinase: rbsK (ACE2AL_02450).
(3R)-3-Hydroxyacyl-[acyl-carrier protein] <=> trans-2,3-Dehydroacyl-[acyl-carrier protein]. (3R)-3-Hydroxyacyl-[acyl-carrier protein] <=> trans-2,3-Dehydroacyl-[acyl-carrier protein] + H2O (R10208, EC 4.2.1.59). Catalysed by 3-hydroxyacyl-[acyl-carrier protein] dehydratase / trans-2-decenoyl-[acyl-carrier protein] isomerase: fabA; 3-hydroxyacyl-[acyl-carrier-protein] dehydratase: fabZ.
UDP-N-acetylmuramoyl-L-alanine <=> UDP-N-acetylmuramoyl-L-alanyl-D-glutamate. ATP + UDP-N-acetylmuramoyl-L-alanine + D-Glutamate <=> ADP + Orthophosphate + UDP-N-acetylmuramoyl-L-alanyl-D-glutamate (R02783, EC 6.3.2.9). Catalysed by UDP-N-acetylmuramoylalanine--D-glutamate ligase: murD (ACE2AL_06495).
UDP-N-acetylmuramoyl-L-alanyl-gamma-D-glutamyl-L-lysine <=> UDPMurNAc(oyl-L-Ala-D-gamma-Glu-L-Lys-D-Ala-D-Ala). ATP + UDP-N-acetylmuramoyl-L-alanyl-gamma-D-glutamyl-L-lysine + D-Alanyl-D-alanine <=> ADP + Orthophosphate + UDPMurNAc(oyl-L-Ala-D-gamma-Glu-L-Lys-D-Ala-D-Ala) (R04573, EC 6.3.2.10). Catalysed by UDP-N-acetylmuramoyl-tripeptide--D-alanyl-D-alanine ligase: murF.
UDPMurNAc(oyl-L-Ala-D-gamma-Glu-L-Lys-D-Ala-D-Ala) <=> MurAc(oyl-L-Ala-D-gamma-Glu-L-Lys-D-Ala-D-Ala)-diphospho-undecaprenol. UDPMurNAc(oyl-L-Ala-D-gamma-Glu-L-Lys-D-Ala-D-Ala) + di-trans,poly-cis-Undecaprenyl phosphate <=> UMP + MurAc(oyl-L-Ala-D-gamma-Glu-L-Lys-D-Ala-D-Ala)-diphospho-undecaprenol (R05629, EC 2.7.8.13). Catalysed by phospho-N-acetylmuramoyl-pentapeptide-transferase: mraY.
MurAc(oyl-L-Ala-D-gamma-Glu-L-Lys-D-Ala-D-Ala)-diphospho-undecaprenol <=> Undecaprenyl-diphospho-N-acetylmuramoyl-(N-acetylglucosamine)-L-alanyl-gamma-D-glutamyl-L-lysyl-D-alanyl-D-alanine. MurAc(oyl-L-Ala-D-gamma-Glu-L-Lys-D-Ala-D-Ala)-diphospho-undecaprenol + UDP-N-acetyl-alpha-D-glucosamine <=> Undecaprenyl-diphospho-N-acetylmuramoyl-(N-acetylglucosamine)-L-alanyl-gamma-D-glutamyl-L-lysyl-D-alanyl-D-alanine + UDP (R05662, EC 2.4.1.227). Catalysed by UDP-N-acetylglucosamine--N-acetylmuramyl-(pentapeptide) pyrophosphoryl-undecaprenol N-acetylglucosamine transferase: murG.
XTP <=> Xanthosine 5'-phosphate. XTP + H2O <=> Xanthosine 5'-phosphate + Diphosphate (R02720, EC 3.6.1.66). Catalysed by XTP/dITP diphosphohydrolase: rdgB.
Pantetheine <=> Pantetheine 4'-phosphate. ATP + Pantetheine <=> ADP + Pantetheine 4'-phosphate (R02971, EC 2.7.1.33). Catalysed by type I pantothenate kinase: coaA.
UDP-N-acetylmuramoyl-L-alanine <=> UDP-N-acetylmuramate. ATP + UDP-N-acetylmuramate + L-Alanine <=> ADP + Orthophosphate + UDP-N-acetylmuramoyl-L-alanine (R03193, EC 6.3.2.8). Catalysed by UDP-N-acetylmuramate--alanine ligase: murC (ACE2AL_06510).
O-Acetyl-L-homoserine <=> L-Cystathionine. O-Acetyl-L-homoserine + L-Cysteine <=> L-Cystathionine + Acetate (R03217, EC 2.5.1.48). Catalysed by cystathionine gamma-synthase: metB.
3-Hydroxyphenylacetate <=> 3,4-Dihydroxyphenylacetate. 3-Hydroxyphenylacetate + Oxygen + NADH + H+ <=> 3,4-Dihydroxyphenylacetate + NAD+ + H2O (R03299, EC 1.14.14.9). Catalysed by 4-hydroxyphenylacetate 3-monooxygenase: hpaB; flavin reductase (NADH): hpaC.
2',3'-Cyclic AMP <=> 3'-AMP. 2',3'-Cyclic AMP + H2O <=> 3'-AMP (R03537, EC 3.1.4.16). Catalysed by 2',3'-cyclic-nucleotide 2'-phosphodiesterase / 3'-nucleotidase: ACE2AL_03310.
3'-AMP <=> Adenosine. 3'-AMP + H2O <=> Adenosine + Orthophosphate (R01562, EC 3.1.3.6). Catalysed by 2',3'-cyclic-nucleotide 2'-phosphodiesterase / 3'-nucleotidase: ACE2AL_03310; 5'/3'-nucleotidase: surE.
2',3'-Cyclic UMP <=> 3'-UMP. 2',3'-Cyclic UMP + H2O <=> 3'-UMP (R03538, EC 3.1.4.16). Catalysed by 2',3'-cyclic-nucleotide 2'-phosphodiesterase / 3'-nucleotidase: ACE2AL_03310.
3'-UMP <=> Uridine. 3'-UMP + H2O <=> Uridine + Orthophosphate (R01877, EC 3.1.3.6). Catalysed by 2',3'-cyclic-nucleotide 2'-phosphodiesterase / 3'-nucleotidase: ACE2AL_03310; 5'/3'-nucleotidase: surE.
Carbamate <=> Carbamoyl phosphate. ATP + Carbamate <=> ADP + Carbamoyl phosphate (R01395, EC 6.3.5.5). Catalysed by carbamoyl-phosphate synthase large subunit: carB; carbamoyl-phosphate synthase small subunit: carA.
D-Allose 6-phosphate <=> D-Allulose 6-phosphate (R09030, EC 5.3.1.6). Catalysed by ribose 5-phosphate isomerase B: rpiB.
D-Allulose 6-phosphate <=> D-Fructose 6-phosphate (R09031, EC 5.1.3.-). Catalysed by D-allulose-6-phosphate 3-epimerase: alsE (ACE2AL_14800).
L-Selenocysteine <=> L-Alanine + Hydrogen selenide. L-Selenocysteine + Reduced acceptor <=> Hydrogen selenide + L-Alanine + Acceptor (R03599, EC 4.4.1.16). Catalysed by cysteine desulfurase / selenocysteine lyase: sufS (ACE2AL_12100).
Hydrogen selenide <=> Selenophosphoric acid. ATP + Hydrogen selenide + H2O <=> AMP + Selenophosphoric acid + Orthophosphate (R03595, EC 2.7.9.3). Catalysed by selenide, water dikinase: selD (ACE2AL_09875).
Selenophosphoric acid <=> L-Selenocysteinyl-tRNA(Sec). L-Seryl-tRNA(Sec) + Selenophosphoric acid <=> L-Selenocysteinyl-tRNA(Sec) + Orthophosphate (R08219, EC 2.9.1.1). Catalysed by L-seryl-tRNA(Ser) seleniumtransferase: selA (ACE2AL_20250).
Linoleate <=> Phosphatidylcholine. Phosphatidylcholine + H2O <=> 1-Acyl-sn-glycero-3-phosphocholine + Linoleate (R07064, EC 3.1.1.4). Catalysed by phospholipase A1/A2: pldA.
Glutaminyl-tRNA <=> L-Glutamine. ATP + L-Glutamine + tRNA(Gln) <=> AMP + Diphosphate + Glutaminyl-tRNA (R03652, EC 6.1.1.18). Catalysed by glutaminyl-tRNA synthetase: glnS (ACE2AL_15185).
2',3'-Cyclic CMP <=> 3'-CMP. 2',3'-Cyclic CMP + H2O <=> 3'-CMP (R03929, EC 3.1.4.16). Catalysed by 2',3'-cyclic-nucleotide 2'-phosphodiesterase / 3'-nucleotidase: ACE2AL_03310.
3'-CMP <=> Cytidine. 3'-CMP + H2O <=> Cytidine + Orthophosphate (R02370, EC 3.1.3.6). Catalysed by 2',3'-cyclic-nucleotide 2'-phosphodiesterase / 3'-nucleotidase: ACE2AL_03310; 5'/3'-nucleotidase: surE.
3-Hydroxyisovaleryl-CoA <=> 3-Methylcrotonyl-CoA. 3-Hydroxyisovaleryl-CoA <=> 3-Methylcrotonyl-CoA + H2O (R04137, EC 4.2.1.17). Catalysed by enoyl-CoA hydratase: paaF; 3-hydroxyacyl-CoA dehydrogenase / enoyl-CoA hydratase / 3-hydroxybutyryl-CoA epimerase: fadJ; 3-hydroxyacyl-CoA dehydrogenase / enoyl-CoA hydratase / 3-hydroxybutyryl-CoA epimerase / enoyl-CoA isomerase: fadB.
(2S,3S)-3-Hydroxy-2-methylbutanoyl-CoA <=> 2-Methylacetoacetyl-CoA. (2S,3S)-3-Hydroxy-2-methylbutanoyl-CoA + NAD+ <=> 2-Methylacetoacetyl-CoA + NADH + H+ (R04203, EC 1.1.1.35). Catalysed by 3-hydroxyacyl-CoA dehydrogenase / enoyl-CoA hydratase / 3-hydroxybutyryl-CoA epimerase: fadJ; 3-hydroxyacyl-CoA dehydrogenase / enoyl-CoA hydratase / 3-hydroxybutyryl-CoA epimerase / enoyl-CoA isomerase: fadB.
(2S,3S)-3-Hydroxy-2-methylbutanoyl-CoA <=> 2-Methylbut-2-enoyl-CoA. (2S,3S)-3-Hydroxy-2-methylbutanoyl-CoA <=> 2-Methylbut-2-enoyl-CoA + H2O (R04204, EC 4.2.1.17). Catalysed by enoyl-CoA hydratase: paaF; 3-hydroxyacyl-CoA dehydrogenase / enoyl-CoA hydratase / 3-hydroxybutyryl-CoA epimerase: fadJ; 3-hydroxyacyl-CoA dehydrogenase / enoyl-CoA hydratase / 3-hydroxybutyryl-CoA epimerase / enoyl-CoA isomerase: fadB.
Se-Methyl-L-selenocysteine <=> Methaneselenol. Se-Methyl-L-selenocysteine + H2O <=> Pyruvate + Ammonia + Methaneselenol (R09366, EC 4.4.1.1). Catalysed by cystathionine gamma-lyase: ACE2AL_05990.
L-Selenocysteine <=> L-Selenocystathionine. O-Phosphorylhomoserine + L-Selenocysteine <=> L-Selenocystathionine + Orthophosphate (R04944, EC 2.5.1.48). Catalysed by cystathionine gamma-synthase: metB.
Selenohomocysteine <=> L-Selenomethionine. Selenohomocysteine + 5-Methyltetrahydropteroyltri-L-glutamate <=> L-Selenomethionine + Tetrahydropteroyltri-L-glutamate (R09365, EC 2.1.1.13). Catalysed by 5-methyltetrahydrofolate--homocysteine methyltransferase: metH.
L-Selenomethionine <=> Methaneselenol. L-Selenomethionine + H2O <=> Methaneselenol + Ammonia + 2-Oxobutanoate (R04770, EC 4.4.1.1, 4.4.1.11). Catalysed by cystathionine gamma-lyase: ACE2AL_05990; methionine-gamma-lyase: ACE2AL_03335.
L-Selenomethionine <=> Selenomethionyl-tRNA(Met). ATP + L-Selenomethionine + tRNA(Met) <=> AMP + Diphosphate + Selenomethionyl-tRNA(Met) (R04773, EC 6.1.1.10). Catalysed by methionyl-tRNA synthetase: metG (ACE2AL_14595).
L-Selenocysteine <=> L-Selenocystathionine. O-Succinyl-L-homoserine + L-Selenocysteine <=> L-Selenocystathionine + Succinate (R04946, EC 2.5.1.48). Catalysed by cystathionine gamma-synthase: metB.
2',3'-Cyclic GMP <=> Guanosine 3'-phosphate. 2',3'-Cyclic GMP + H2O <=> Guanosine 3'-phosphate (R05135, EC 3.1.4.16). Catalysed by 2',3'-cyclic-nucleotide 2'-phosphodiesterase / 3'-nucleotidase: ACE2AL_03310.
Guanosine 3'-phosphate <=> Guanosine. Guanosine 3'-phosphate + H2O <=> Guanosine + Orthophosphate (R02148, EC 3.1.3.6). Catalysed by 2',3'-cyclic-nucleotide 2'-phosphodiesterase / 3'-nucleotidase: ACE2AL_03310; 5'/3'-nucleotidase: surE.
trans-3-Chloroallyl aldehyde <=> trans-3-Chloro-2-propene-1-ol. trans-3-Chloro-2-propene-1-ol + NAD+ <=> trans-3-Chloroallyl aldehyde + NADH + H+ (R05233, EC 1.1.1.1). Catalysed by acetaldehyde dehydrogenase / alcohol dehydrogenase: adhE.
cis-3-Chloroallyl aldehyde <=> cis-3-Chloro-2-propene-1-ol. cis-3-Chloro-2-propene-1-ol + NAD+ <=> cis-3-Chloroallyl aldehyde + NADH + H+ (R05234, EC 1.1.1.1). Catalysed by acetaldehyde dehydrogenase / alcohol dehydrogenase: adhE.
D-Arabitol <=> D-Xylulose. D-Arabitol + NAD+ <=> D-Xylulose + NADH + H+ (R05604, EC 1.1.1.11). Catalysed by D-arabinitol 4-dehydrogenase: dalD.
Reduced riboflavin <=> Riboflavin. Reduced riboflavin + NADP+ <=> Riboflavin + NADPH + H+ (R05707, EC 1.5.1.41). Catalysed by NAD(P)H-flavin reductase: fre.
(R,R)-Tartaric acid <=> 2-Hydroxy-3-oxosuccinate. (R,R)-Tartaric acid + NAD+ <=> 2-Hydroxy-3-oxosuccinate + NADH + H+ (R06180, EC 1.1.1.93). Catalysed by tartrate dehydrogenase/decarboxylase / D-malate dehydrogenase: ACE2AL_02935.
1-(1-Alkenyl)-sn-glycero-3-phosphoethanolamine <=> O-1-Alk-1-enyl-2-acyl-sn-glycero-3-phosphoethanolamine. O-1-Alk-1-enyl-2-acyl-sn-glycero-3-phosphoethanolamine + H2O <=> 1-(1-Alkenyl)-sn-glycero-3-phosphoethanolamine + Carboxylate (R07379, EC 3.1.1.4). Catalysed by phospholipase A1/A2: pldA.
N-Acetyl-D-galactosamine <=> N-Acetyl-D-galactosamine 6-phosphate. N-Acetyl-D-galactosamine + Protein N(pi)-phospho-L-histidine <=> N-Acetyl-D-galactosamine 6-phosphate + Protein histidine (R08366, EC 2.7.1.-). Catalysed by N-acetylgalactosamine PTS system EIIA component: agaF (ACE2AL_01795); N-acetylgalactosamine PTS system EIIB component: agaV (ACE2AL_01810); N-acetylgalactosamine PTS system EIIC component: agaW (ACE2AL_01805); N-acetylgalactosamine PTS system EIID component: ACE2AL_01800.
N-Acetyl-D-galactosamine 6-phosphate <=> D-Galactosamine 6-phosphate. N-Acetyl-D-galactosamine 6-phosphate + H2O <=> D-Galactosamine 6-phosphate + Acetate (R05168, EC 3.5.1.-). Catalysed by N-acetylgalactosamine-6-phosphate deacetylase: nagA (ACE2AL_01790).
D-Galactosamine <=> D-Galactosamine 6-phosphate. D-Galactosamine + Protein N(pi)-phospho-L-histidine <=> D-Galactosamine 6-phosphate + Protein histidine (R08367, EC 2.7.1.-). Catalysed by N-acetylgalactosamine PTS system EIIA component: agaF.
FADH2 <=> FAD. FADH2 + NAD+ <=> FAD + NADH + H+ (R09748, EC 1.5.1.36). Catalysed by flavin reductase (NADH): hpaC.
Reduced riboflavin <=> Riboflavin. Reduced riboflavin + NAD+ <=> Riboflavin + NADH + H+ (R09750, EC 1.5.1.36, 1.5.1.41). Catalysed by flavin reductase (NADH): hpaC; NAD(P)H-flavin reductase: fre.
1D-chiro-Inositol <=> 1-Keto-D-chiro-inositol. 1D-chiro-Inositol + NAD+ <=> 1-Keto-D-chiro-inositol + NADH + H+ (R09951, EC 1.1.1.369). Catalysed by myo-inositol 2-dehydrogenase / D-chiro-inositol 1-dehydrogenase: iolG.
L-Allothreonine <=> L-2-Amino-3-oxobutanoic acid. L-Allothreonine + NADP+ <=> L-2-Amino-3-oxobutanoic acid + NADPH + H+ (R10851, EC 1.1.1.381). Catalysed by 3-hydroxy acid dehydrogenase / malonic semialdehyde reductase: ydfG.
(S)-2-Aminobutanoate <=> gamma-L-Glutamyl-L-2-aminobutyrate. ATP + L-Glutamate + (S)-2-Aminobutanoate <=> ADP + Orthophosphate + gamma-L-Glutamyl-L-2-aminobutyrate (R10993, EC 6.3.2.2). Catalysed by glutamate---cysteine ligase: gshA.
gamma-L-Glutamyl-L-2-aminobutyrate <=> Ophthalmate. ATP + gamma-L-Glutamyl-L-2-aminobutyrate + Glycine <=> ADP + Orthophosphate + Ophthalmate (R10994, EC 6.3.2.3). Catalysed by glutathione synthase: gshB.
Acyl-[acyl-carrier protein] <=> Acyl phosphate. Acyl-[acyl-carrier protein] + Orthophosphate <=> Acyl phosphate + Acyl-carrier protein (R12240, EC 2.3.1.274). Catalysed by phosphate acyltransferase: plsX (ACE2AL_08930).
Acyl-[acyl-carrier protein] + Malonyl-[acyl-carrier protein] <=> 3-Oxoacyl-[acyl-carrier protein] + CO2 + Acyl-carrier protein (R02768, EC 2.3.1.41). Catalysed by 3-oxoacyl-[acyl-carrier-protein] synthase I: fabB.

Other genes on the map
cydX (ACE2AL_15070): cytochrome bd-I ubiquinol oxidase subunit X [K00424; EC 7.1.1.7]
atpB (ACE2AL_00185): F-type H+-transporting ATPase subunit a [K02108]
atpF (ACE2AL_00175): F-type H+-transporting ATPase subunit b [K02109]
atpE (ACE2AL_00180): F-type H+-transporting ATPase subunit c [K02110]
atpA (ACE2AL_00165): F-type H+/Na+-transporting ATPase subunit alpha [K02111; EC 7.1.2.2, 7.2.2.1]
atpD (ACE2AL_00155): F-type H+/Na+-transporting ATPase subunit beta [K02112; EC 7.1.2.2, 7.2.2.1]
atpH (ACE2AL_00170): F-type H+-transporting ATPase subunit delta [K02113]
ACE2AL_00150: F0F1 ATP synthase subunit epsilon [K02114]
atpG (ACE2AL_00160): F-type H+-transporting ATPase subunit gamma [K02115]
rfaF (ACE2AL_20055): lipopolysaccharide heptosyltransferase II [K02843; EC 2.4.99.24]
ACE2AL_20120: glycosyltransferase family 4 protein [K02844; EC 2.4.1.-]
rfaP (ACE2AL_20115): lipopolysaccharide core heptose(I) kinase [K02848; EC 2.7.1.235]
rfaQ (ACE2AL_20125): lipopolysaccharide heptosyltransferase III [K02849; EC 2.4.99.25]
ACE2AL_20090: glycosyltransferase [K03275; EC 2.4.1.-]
torC (ACE2AL_05925): trimethylamine-N-oxide reductase (cytochrome c), cytochrome c-type subunit TorC [K03532]
ftsI (ACE2AL_06475): cell division protein FtsI (penicillin-binding protein 3) [K03587; EC 3.4.16.4]
mtgA (ACE2AL_16830): peptidoglycan glycosyltransferase [K03814; EC 2.4.99.28]
mrcB (ACE2AL_05125): penicillin-binding protein 1B [K05365; EC 2.4.99.28, 3.4.16.4]
mrcA (ACE2AL_00410): penicillin-binding protein 1A [K05366; EC 2.4.99.28, 3.4.16.4]
pbpC (ACE2AL_07770): penicillin-binding protein 1C [K05367; EC 2.4.99.28]
mrdA (ACE2AL_15385): penicillin-binding protein 2 [K05515; EC 3.4.16.4]

Modules complete in this genome
Lysine biosynthesis, DAP dehydrogenase pathway, aspartate => lysine (M00526)
Valine/isoleucine biosynthesis, pyruvate => valine / 2-oxobutanoate => isoleucine (M00019)
Serine biosynthesis, glycerate-3P => serine (M00020)
Cysteine biosynthesis, serine => cysteine (M00021)
Shikimate pathway, phosphoenolpyruvate + erythrose-4P => chorismate (M00022)
Tryptophan biosynthesis, chorismate => tryptophan (M00023)
Phenylalanine biosynthesis, chorismate => phenylpyruvate => phenylalanine (M00024)
Tyrosine biosynthesis, chorismate => HPP => tyrosine (M00025)
Riboflavin biosynthesis, plants and bacteria, GTP => riboflavin/FMN/FAD (M00125)
Tetrahydrofolate biosynthesis, GTP => THF (M00126)
C10-C20 isoprenoid biosynthesis, bacteria (M00364)
Histidine biosynthesis, PRPP => histidine (M00026)
Ornithine biosynthesis, glutamate => ornithine (M00028)
Thiamine biosynthesis, prokaryotes, AIR (+ DXP/tyrosine) => TMP/TPP (M00127)
De novo purine biosynthesis, PRPP + glutamine => IMP (M00048)
Adenine ribonucleotide biosynthesis, IMP => ADP,ATP (M00049)
Guanine ribonucleotide biosynthesis, IMP => GDP,GTP (M00050)
De novo pyrimidine biosynthesis, glutamine (+ PRPP) => UMP (M00051)
Pyrimidine ribonucleotide biosynthesis, UMP => UDP/UTP,CDP/CTP (M00052)
Deoxyribonucleotide biosynthesis, ADP/GDP/CDP/UDP => dATP/dGTP/dCTP/dUTP (M00053)
KDO2-lipid A biosynthesis, Raetz pathway, LpxL-LpxM type (M00060)
CMP-KDO biosynthesis, ribulose-5P => CMP-KDO (M00063)
ADP-LDmanHep biosynthesis, sedoheptulose-7P => ADP-LDmanHep (M00064)
Histidine degradation, histidine => N-formiminoglutamate => glutamate (M00045)
NADH:quinone oxidoreductase, prokaryotes (M00144)
Succinate dehydrogenase, prokaryotes (M00149)
Citrate cycle, first carbon oxidation, oxaloacetate => 2-oxoglutarate (M00010)
Citrate cycle, second carbon oxidation, 2-oxoglutarate => oxaloacetate (M00011)
Glyoxylate cycle (M00012)
Glycolysis, core module involving three-carbon compounds (M00002)
Gluconeogenesis, oxaloacetate => fructose-6P (M00003)
Pentose phosphate pathway (Pentose phosphate cycle) (M00004)
PRPP biosynthesis, ribose-5P => PRPP (M00005)
Pentose phosphate pathway, oxidative phase, glucose-6P => ribulose-5P (M00006)
Menaquinone biosynthesis, chorismate (+ polyprenyl-PP) => menaquinol (M00116)
Ubiquinone biosynthesis, prokaryotes, chorismate (+ polyprenyl-PP) => ubiquinol (M00117)
Glutathione biosynthesis, glutamate => glutathione (M00118)
Pantothenate biosynthesis, valine/L-aspartate => pantothenate (M00119)
Pentose phosphate pathway, non-oxidative phase, fructose-6P => ribose-5P (M00007)
Entner-Doudoroff pathway, glucose-6P => glyceraldehyde-3P + pyruvate (M00008)
Proline biosynthesis, glutamate => proline (M00015)
Lysine biosynthesis, succinyl-DAP pathway, aspartate => lysine (M00016)
Threonine biosynthesis, aspartate => homoserine => threonine (M00018)
Coenzyme A biosynthesis, pantothenate => CoA (M00120)
Heme biosynthesis, plants and bacteria, glutamate => heme (M00121)
Biotin biosynthesis, pimeloyl-ACP/CoA => biotin (M00123)
Pyridoxal phosphate biosynthesis, erythrose-4P => pyridoxal-P (M00124)
C5 isoprenoid biosynthesis, non-mevalonate pathway (M00096)
Assimilatory sulfate reduction, sulfate => H2S (M00176)
Ascorbate degradation, ascorbate => D-xylulose-5P (M00550)
Betaine biosynthesis, choline => betaine (M00555)
Glycine cleavage system (M00621)
Galactose degradation, Leloir pathway, galactose => alpha-D-glucose-1P (M00632)
Und-P-alpha-L-Ara4N biosynthesis, UDP-Glc => UDP-L-Ara4FN => Und-P-alpha-L-Ara4N (M00761)
UDP-Gal biosynthesis, Gal => UDP-Gal (M00554)
Isoleucine biosynthesis, threonine => 2-oxobutanoate => isoleucine (M00570)
F-type ATPase, prokaryotes and chloroplasts (M00157)
Phosphate acetyltransferase-acetate kinase pathway, acetyl-CoA => acetate (M00579)
Leucine biosynthesis, 2-oxoisovalerate => 2-oxoisocaproate (M00432)
Fatty acid biosynthesis, elongation (M00083)
CAM (Crassulacean acid metabolism), dark (M00168)
Pyruvate oxidation, pyruvate => acetyl-CoA (M00307)
beta-Oxidation (M00087)
Phosphatidylethanolamine (PE) biosynthesis, PA => PS => PE (M00093)
Arginine biosynthesis, ornithine => arginine (M00844)
Lipoic acid biosynthesis, plants and bacteria, octanoyl-ACP => dihydrolipoyl-E2/H (M00881)
Pyrimidine deoxyribonucleotide biosynthesis, UDP => dTTP (M00938)
Proline degradation, proline => glutamate (M00970)
UDP-GlcNAc biosynthesis, prokaryotes, Fru-6P => UDP-GlcNAc (M00909)
Thiamine salvage pathway, HMP/HET => TMP (M00899)
UDP-MurNAc biosynthesis, Fru-6P => UDP-MurNAc (M00995)
PreQ1 biosynthesis, GTP => 7-Aminomethyl-7-deazaguanine (M00988)
UDP-ManNAcA biosynthesis, UDP-GlcNAc => UDP-ManNAcA (M01014)
CMP-8eLeg5Ac7Ac biosynthesis, UDP-GlcNAc => CMP-8eLeg5Ac7Ac (M01008)
dTDP-D-Fuc4NAc biosynthesis, Glc-1P => dTDP-D-Fuc4NAc (M01025)
Methylcitrate cycle (M00982)
